Path2Models BMID000000141835: Linoleic acid metabolism
Organism: Gallibacterium anatis (strain UMN179)
1 reaction and 1 gene.
The model assigns no subsystems; reactions are grouped by the KEGG pathway of their KEGG reaction, so a group may be only a fragment of its pathway. Arrows are two-way because the pipeline did not curate directions.

reaction | equation | compartment | EC | gene rule | PMID
Phosphatidylcholine 2-acylhydrolase | linoleate + 1-acylglycerophosphocholine <-> a 1,2-diacyl-sn-glycero-3-phosphocholine + H2O | intracellular | 3.1.1.4 | UMN179_01529 | -